Path2Models BMID000000141903: Tryptophan metabolism
Organism: Caldicellulosiruptor lactoaceticus 6A
5 reactions and 2 genes.
The model assigns no subsystems; reactions are grouped by the KEGG pathway of their KEGG reaction, so a group may be only a fragment of its pathway. Arrows are two-way because the pipeline did not curate directions.

- H2O + N-formylanthranilate ⇌ H(+) + anthranilate + formate in the intracellular. N-Formylanthranilate amidohydrolase (EC 3.5.1.9), encoded by Calla_0339.
- H(+) + L-kynurenine zwitterion + formate ⇌ N-formyl-L-kynurenine zwitterion + H2O in the intracellular. N-Formyl-L-kynurenine amidohydrolase (EC 3.5.1.9), encoded by Calla_0339.
- H2O + 5-hydroxy-N-formylkynurenine ⇌ H(+) + 5-hydroxy-L-kynurenine + formate in the intracellular. Aryl-formylamine amidohydrolase (EC 3.5.1.9), encoded by Calla_0339.
- H2O + quinolinate(2-) ⇌ cis,cis-2-amino-3-(3-oxoprop-1-enyl)but-2-enedioate in the intracellular. R04293, no gene assigned.
- H(+) + indole-3-acetonitrile + 2 H2O ⇌ H(+) + NH4(+) + indole-3-acetate in the intracellular. 3-Indoleacetonitrile aminohydrolase (EC 3.5.5.1), encoded by MetaCyc_GHP3_1807_MONOMER.

Genes: Calla_0339, MetaCyc_GHP3_1807_MONOMER